One subsystem of Path2Models BMID000000140663, a genome-scale metabolic model of Mycobacterium tuberculosis H37Rv: 19 reactions and 18 genes.
The model assigns no subsystems; reactions are grouped by the KEGG pathway of their KEGG reaction, so a group may be only a fragment of its pathway. Arrows are two-way because the pipeline did not curate directions.

- D-fructofuranose 1,6-bisphosphate(4-) ⇌ D-glyceraldehyde 3-phosphate + glycerone phosphate in the intracellular. D-fructose-1,6-bisphosphate D-glyceraldehyde-3-phosphate-lyase (glycerone-phosphate-forming) (EC 4.1.2.13), encoded by fba.
- D-glyceraldehyde 3-phosphate + acetaldehyde ⇌ 2-deoxy-D-ribofuranose 5-phosphate(2-) in the intracellular. 2-deoxy-D-ribose-5-phosphate acetaldehyde-lyase (D-glyceraldehyde-3-phosphate-forming) (EC 4.1.2.4), encoded by deoC.
- H(+) + 2-deoxy-D-ribofuranose 5-phosphate(2-) + ADP ⇌ ATP + Deoxyribose in the intracellular. R02750 (EC 2.7.1.15), encoded by rbsK.
- sedoheptulose 7-phosphate(2-) + D-glyceraldehyde 3-phosphate ⇌ D-xylulose 5-phosphate(2-) + D-ribose 5-phosphate in the intracellular. Sedoheptulose-7-phosphate:D-glyceraldehyde-3-phosphate glycolaldehyde transferase (EC 2.2.1.1), encoded by tkt.
- H(+) + AMP + 5-phosphoribosyl diphosphate ⇌ ATP + D-ribose 5-phosphate in the intracellular. ATP:D-ribose-5-phosphate diphosphotransferase (EC 2.7.6.1), encoded by prsA.
- H(+) + ADP + D-ribose 5-phosphate ⇌ ATP + beta-D-ribose in the intracellular. ATP:D-ribose 5-phosphotransferase (EC 2.7.1.15), encoded by rbsK.
- D-ribulose 5-phosphate(2-) ⇌ D-ribose 5-phosphate in the intracellular. D-ribose-5-phosphate aldose-ketose-isomerase (EC 5.3.1.20, 5.3.1.6), encoded by rpiB.
- alpha-D-ribose 1-phosphate(2-) ⇌ D-ribose 5-phosphate in the intracellular. D-Ribose 1,5-phosphomutase (EC 5.4.2.2, 5.4.2.7), encoded by pgmA.
- D-xylulose 5-phosphate(2-) ⇌ D-ribulose 5-phosphate(2-) in the intracellular. D-Ribulose-5-phosphate 3-epimerase (EC 5.1.3.1), encoded by rpe.
- CO(2) + D-ribulose 5-phosphate(2-) + NADPH ⇌ 6-phosphonatooxy-D-gluconate + NADP(+) in the intracellular. 6-phospho-D-gluconate:NADP+ 2-oxidoreductase (decarboxylating) (EC 1.1.1.-, 1.1.1.44), encoded by gnd2 or gnd1.
- H2O + 6-O-phosphono-D-glucono-1,5-lactone ⇌ H(+) + 6-phosphonatooxy-D-gluconate in the intracellular. 6-Phospho-D-glucono-1,5-lactone lactonohydrolase (EC 3.1.1.31), encoded by devB.
- H(+) + 6-O-phosphono-D-glucono-1,5-lactone + NADPH ⇌ NADP(+) + beta-D-glucose 6-phosphate(2-) in the intracellular. D-glucose-6-phosphate:NADP+ 1-oxidoreductase (EC 1.1.1.49), encoded by zwf1 or zwf2.
- alpha-D-glucose 6-phosphate(2-) ⇌ beta-D-glucose 6-phosphate(2-) in the intracellular. alpha-D-Glucose 6-phosphate ketol-isomerase (EC 5.1.3.15, 5.3.1.9), encoded by pgi.
- D-xylulose 5-phosphate(2-) + D-erythrose 4-phosphate(2-) ⇌ D-glyceraldehyde 3-phosphate + beta-D-fructofuranose 6-phosphate(2-) in the intracellular. D-Fructose 6-phosphate:D-glyceraldehyde-3-phosphate glycolaldehyde transferase (EC 2.2.1.1), encoded by tkt.
- D-erythrose 4-phosphate(2-) + beta-D-fructofuranose 6-phosphate(2-) ⇌ sedoheptulose 7-phosphate(2-) + D-glyceraldehyde 3-phosphate in the intracellular. sedoheptulose-7-phosphate:D-glyceraldehyde-3-phosphate glyceronetransferase (EC 2.2.1.2), encoded by tal.
- H(+) + D-fructofuranose 1,6-bisphosphate(4-) + ADP ⇌ ATP + beta-D-fructofuranose 6-phosphate(2-) in the intracellular. ATP:D-fructose-6-phosphate 1-phosphotransferase (EC 2.7.1.11), encoded by pfkB or pfkA or glpX.
- H2O + D-fructofuranose 1,6-bisphosphate(4-) ⇌ beta-D-fructofuranose 6-phosphate(2-) + phosphate in the intracellular. D-Fructose-1,6-bisphosphate 1-phosphohydrolase (EC 3.1.3.11), encoded by glpX or pfkB or pfkA.
- beta-D-fructofuranose 6-phosphate(2-) ⇌ alpha-D-glucose 6-phosphate(2-) in the intracellular. alpha-D-Glucose 6-phosphate ketol-isomerase (EC 5.3.1.9), encoded by pgi.
- H(+) + AMP + D-fructofuranose 1,6-bisphosphate(4-) ⇌ ADP + beta-D-fructofuranose 6-phosphate(2-) in the intracellular. ADP:D-fructose-6-phosphate 1-phosphotransferase (EC 2.7.1.146), encoded by glpX or pfkB or pfkA.

Subsystem: Pentose phosphate pathway